MetaCyc:L-ornithine biosynthesis I in an organism or community that the file does not name
Subsystem of Model Exported from COBRA Toolbox (emilpaulitz/PCM), a genome-scale metabolic model of an organism or community that the file does not name. It holds 5 reactions and 6 genes.

reaction | equation | compartment | EC | gene rule | PMID
N2-acetyl-L-ornithine amidohydrolase | H2O, water + N-Acetylornithine → Acetate + L-Ornithine + H+, proton | chloroplast | 3.5.1.14, 3.5.1.16 | Potri.001G143200 or Potri.003G091100 | -
N2-Acetyl-L-ornithine:2-oxoglutarate aminotransferase | alpha-Ketoglutarate, 2-Oxoglutarate + H+, proton + N-Acetylornithine ⇌ Glutamate + N-Acetyl-L-glutamate 5-semialdehyde | chloroplast | 2.6.1.11 | LOC110910516 | -
acetyl-CoA:L-glutamate N-acetyltransferase | [FA0705] CoA 2:0 [Acetyl coenzyme A] + Glutamate + H+, proton ⇌ CoA + N-Acetyl-L-glutamate | chloroplast | 2.3.1.1 | - | -
ATP:N-acetyl-L-glutamate 5-phosphotransferase | Adenosine 5-triphosphate + H+, proton + N-Acetyl-L-glutamate ⇌ Adenosine 5-diphosphate + N-Acetyl-L-glutamate 5-phosphate | chloroplast | 2.7.2.8 | LOC110883784 or LOC110898624 | -
N-acetyl-L-glutamate-5-semialdehyde:NADP+ 5-oxidoreductase (phosphrylating) | NADP+ + Orthophosphate + H+, proton + N-Acetyl-L-glutamate 5-semialdehyde ⇌ NADPH + N-Acetyl-L-glutamate 5-phosphate | chloroplast | 1.2.1.38 | LOC110914994 | -